Starch and sucrose metabolism in Lactobacillus sp. HMSC075D02
Subsystem of Lactobacillus sp. HMSC075D02 (Tjmoutinho/Lactobacillus), a genome-scale metabolic model of Lactobacillus sp. HMSC075D02. It holds 12 reactions and 16 genes.
The model file names no subsystems; reactions are grouped by the subsystem or pathway that their identifiers have in BiGG, VMH, KEGG or MetaCyc, so a group may be only a fragment of its pathway.

- ATP + Glucose-1-phosphate ⇌ PPi + ADPglucose in the cytosol. ATP:alpha-D-glucose-1-phosphate adenylyltransferase (EC 2.7.7.27), encoded by 1739469_._3_._peg_._2475 and 1739469_._3_._peg_._2476.
- Phosphate + TRHL ⇌ D-Glucose + beta-D-Glucose 1-phosphate in the cytosol. alpha,alpha-Trehalose:orthophosphate beta-D-glucosyltransferase (EC 2.4.1.64), encoded by 1739469_._3_._peg_._2912.
- Phosphate + Maltose ⇌ D-Glucose + beta-D-Glucose 1-phosphate in the cytosol. Maltose:phosphate 1-beta-D-glucosyltransferase (EC 2.4.1.8), encoded by 1739469_._3_._peg_._2912.
- H2O + Trehalose 6-phosphate ⇌ D-Glucose + D-glucose-6-phosphate in the cytosol. alpha,alpha-Trehalose-6-phosphate phosphoglucohydrolase (EC 3.2.1.122, 3.2.1.93), encoded by 1739469_._3_._peg_._1174 or 1739469_._3_._peg_._255.
- H2O + Amylotriose ⇌ D-Glucose + Maltose in the cytosol. Maltodextrin glucosidase (maltotriose) (EC 2.4.1.8, 3.2.1.20), encoded by 1739469_._3_._peg_._187 or 1739469_._3_._peg_._95.
- H2O + TRHL ⇌ 2 D-Glucose in the cytosol. alpha,alpha-Trehalose glucohydrolase (EC 3.2.1.28), encoded by 1739469_._3_._peg_._358.
- H2O + Maltose → 2 D-Glucose in the cytosol. maltose glucohydrolase (EC 3.2.1.20), encoded by (1739469_._3_._peg_._187 or 1739469_._3_._peg_._95) or 1739469_._3_._peg_._253 or 1739469_._3_._peg_._473.
- beta-D-Glucose 1-phosphate ⇌ beta-D-Glucose 6-phosphate in the cytosol. beta-D-Glucose 1-phosphate 1,6-phosphomutase (EC 5.4.2.6), encoded by 1739469_._3_._peg_._2913 or 1739469_._3_._peg_._2913.
- H2O + CELB → 2 beta-D-Glucose in the cytosol. cellobiose glucohydrolase (EC 3.2.1.21), encoded by 1739469_._3_._peg_._2116.
- H+ + Glucose-1-phosphate + 1,3-Bisphospho-D-glycerate ⇌ 3-Phosphoglycerate + alpha-D-glucose-1,6-biphosphate in the cytosol. 3-phospho-D-glyceroyl-phosphate:alpha-D-glucose-1-phosphate 6-phosphotransferase (EC 2.7.1.106), encoded by 1739469_._3_._peg_._1432.
- H2O + maltose-6-phosphate → D-Glucose + D-glucose-6-phosphate in the cytosol. Maltose-6'-phosphate 6-phosphoglucohydrolase (EC 3.2.1.122), encoded by 1739469_._3_._peg_._202 or 1739469_._3_._peg_._223 or 1739469_._3_._peg_._2311.
- H2O + CELB → 2 D-Glucose in the cytosol. cellobiose glucohydrolase (EC 3.2.1.21, 3.2.1.74), encoded by 1739469_._3_._peg_._2116.